Path2Models BMID000000141790: Nitrogen metabolism
Organism: Halomicrobium mukohataei (strain ATCC 700874 / DSM 12286 / JCM 9738 / NCIMB 13541)
24 reactions and 24 genes.
The model assigns no subsystems; reactions are grouped by the KEGG pathway of their KEGG reaction, so a group may be only a fragment of its pathway. Arrows are two-way because the pipeline did not curate directions.

reaction | equation | compartment | EC | gene rule | PMID
MNXR32767_i: L-Glutamate:ammonia ligase (ADP-forming) | H(+) + L-glutamine zwitterion + ADP + phosphate <-> NH4(+) + ATP + L-glutamate | intracellular | 6.3.1.2 | glnA [Hmuk_0709] or MetaCyc_GCKD_727_MONOMER | -
MNXR31609_i: L-Glutamate:NADP+ oxidoreductase (transaminating) | H(+) + 2-oxoglutarate + L-glutamine zwitterion + NADPH <-> NADP(+) + 2 L-glutamate | intracellular | 1.4.1.13 | gltB [Hmuk_3135] or HMUK_RS09150 [Hmuk_1911] or HMUK_RS13665 [Hmuk_2821] or HMUK_RS15090 [Hmuk_3114] or HMUK_RS15185 [Hmuk_3134] or gdhB [Hmuk_3380] or HMUK_RS09530 [Hmuk_1987] | -
MNXR31608_i: L-glutamate:NAD+ oxidoreductase (transaminating) | H(+) + NADH(2-) + 2-oxoglutarate + L-glutamine zwitterion <-> NAD(+) + 2 L-glutamate | intracellular | 1.4.1.14 | gltB [Hmuk_3135] or HMUK_RS09150 [Hmuk_1911] or HMUK_RS13665 [Hmuk_2821] or HMUK_RS15090 [Hmuk_3114] or HMUK_RS15185 [Hmuk_3134] or gdhB [Hmuk_3380] or HMUK_RS09530 [Hmuk_1987] | -
MNXR32818_i: L-glutamate:NAD+ oxidoreductase (deaminating) | H2O + NAD(+) + L-glutamate <-> H(+) + NADH(2-) + NH4(+) + 2-oxoglutarate | intracellular | 1.4.1.2, 1.4.1.3, 1.4.1.4 | HMUK_RS15090 [Hmuk_3114] or HMUK_RS15185 [Hmuk_3134] or gdhB [Hmuk_3380] or HMUK_RS09150 [Hmuk_1911] or HMUK_RS13665 [Hmuk_2821] or gltB [Hmuk_3135] or MetaCyc_GCKD_3171_MONOMER | -
MNXR33333_i: L-Glutamate:NADP+ oxidoreductase (deaminating) | H2O + NADP(+) + L-glutamate <-> H(+) + NH4(+) + 2-oxoglutarate + NADPH | intracellular | 1.4.1.13, 1.4.1.2, 1.4.1.3, 1.4.1.4 | HMUK_RS15090 [Hmuk_3114] or HMUK_RS15185 [Hmuk_3134] or gdhB [Hmuk_3380] or HMUK_RS09150 [Hmuk_1911] or HMUK_RS13665 [Hmuk_2821] or gltB [Hmuk_3135] | -
MNXR35431_i: L-glutamate:ferredoxin oxidoreductase (transaminating) | 2 H(+) + 2 reduced ferredoxin + 2-oxoglutarate + L-glutamine zwitterion <-> 2 oxidized ferredoxin + 2 L-glutamate | intracellular | 1.4.7.1 | MetaCyc_GCKD_3192_MONOMER | -
MNXR56716_i: Ammonia:ferredoxin oxidoreductase | 7 H(+) + nitrite + 6 reduced ferredoxin <-> NH4(+) + 6 oxidized ferredoxin + 2 H2O | intracellular | 1.7.7.1 | HMUK_RS02010 [Hmuk_0435] or MetaCyc_GCKD_438_MONOMER | -
MNXR7602_i: nitrite:ferredoxin oxidoreductase | nitrite + 2 oxidized ferredoxin + H2O <-> 2 reduced ferredoxin + nitrate | intracellular | 1.7.7.2 | narH [Hmuk_2469] or narG [Hmuk_2470] or HMUK_RS11935 [Hmuk_2472] or HMUK_RS11940 [Hmuk_2473] | -
MNXR56726_i: nitrite:acceptor oxidoreductase | nitrite + H2O + an oxidized electron acceptor <-> nitrate + AH2 | intracellular | 1.7.99.4 | narH [Hmuk_2469] or narG [Hmuk_2470] or HMUK_RS11935 [Hmuk_2472] or HMUK_RS11940 [Hmuk_2473] or MetaCyc_GCKD_3324_MONOMER | -
MNXR10236_i: nitrite:NAD+ oxidoreductase | H(+) + NADH(2-) + nitrate <-> nitrite + H2O + NAD(+) | intracellular | 1.17.3.2, 1.7.1.1, 1.7.1.2 | narH [Hmuk_2469] or narG [Hmuk_2470] or HMUK_RS11935 [Hmuk_2472] or HMUK_RS11940 [Hmuk_2473] | -
MNXR3817_i: nitrous-oxide:NAD+ oxidoreductase | H2O + dinitrogen oxide + NAD(+) <-> H(+) + NADH(2-) + 2 nitric oxide | intracellular | 1.7.1.14, 1.7.2.5, 1.7.99.7 | HMUK_RS09495 [Hmuk_1980] | -
MNXR55793_i: NIRBD-RXN.c | 5 H(+) + 3 NADH(2-) + nitrite <-> NH4(+) + 2 H2O + 3 NAD(+) | intracellular | 1.6.6.-, 1.7.1.4 | HMUK_RS02010 [Hmuk_0435] | -
MNXR19023_i: R09809 | H2O + dinitrogen oxide <-> NH4(+) + nitric oxide | intracellular | 1.7.1.14 | HMUK_RS09495 [Hmuk_1980] | -
MNXR55794_i: Nitrite reductase (NAD(P)H) | 5 H(+) + nitrite + 3 NADPH <-> NH4(+) + 2 H2O + 3 NADP(+) | intracellular | 1.7.1.4 | HMUK_RS02010 [Hmuk_0435] | -
MNXR6576_i: nitrite:NADP+ oxidoreductase | H(+) + nitrate + NADPH <-> nitrite + H2O + NADP(+) | intracellular | 1.7.1.1, 1.7.1.2, 1.7.1.3 | narH [Hmuk_2469] or narG [Hmuk_2470] or HMUK_RS11935 [Hmuk_2472] or HMUK_RS11940 [Hmuk_2473] | -
MNXR9366_i: nitrous-oxide:NADP+ oxidoreductase | H2O + NADP(+) + dinitrogen oxide <-> H(+) + 2 nitric oxide + NADPH | intracellular | 1.7.1.14, 1.7.2.5 | HMUK_RS09495 [Hmuk_1980] | -
MNXR14661_i: nitric-oxide:ferricytochrome-c oxidoreductase | H2O + nitric oxide + ferricytochrome c <-> H(+) + nitrite + ferrocytochrome c | intracellular | 1.7.2.1 | nirK [Hmuk_1016] | -
MNXR14561_i: nitrous-oxide:ferricytochrome-c oxidoreductase | H2O + 2 ferricytochrome c + dinitrogen oxide <-> 2 H(+) + 2 nitric oxide + 2 ferrocytochrome c | intracellular | 1.7.2.5 | HMUK_RS09495 [Hmuk_1980] | -
MNXR16264_i: ammonia:ferricytochrome-c oxidoreductase | 6 H(+) + nitrite + 6 ferrocytochrome c <-> NH4(+) + 2 H2O + 6 ferricytochrome c | intracellular | 1.7.2.2 | HMUK_RS02010 [Hmuk_0435] | -
MNXR6370_i: Carbon-dioxide:ammonia ligase (ADP-forming,carbamate-phosphorylating) | 3 H(+) + carbamoyl phosphate(2-) + 2 ADP + phosphate <-> CO(2) + NH4(+) + H2O + 2 ATP | intracellular | 6.3.4.16 | MetaCyc_GCKD_1659_MONOMER | -
MNXR2856_i: carbonate hydro-lyase (carbon-dioxide-forming) | H(+) + bicarbonate <-> CO(2) + H2O | intracellular | 1.6.5.4, 4.2.1.1 | HMUK_RS03065 [Hmuk_0648] or MetaCyc_GCKD_659_MONOMER | -
MNXR14622_i: Nitrile aminohydrolase | 2 H2O + a nitrile <-> NH4(+) + fatty acid anion | intracellular | 3.5.5.1, 3.5.5.2, 3.5.5.5, 3.5.5.7 | MetaCyc_GCKD_2386_MONOMER | -
MNXR59187_i: nitric-oxide:oxidized azurin oxidoreductase | H2O + nitric oxide + an oxidized azurin <-> H(+) + nitrite + a reduced azurin | intracellular | 1.7.2.1 | nirK [Hmuk_1016] | -
MNXR19022_i: R09808 | dinitrogen oxide + dinitrogen <-> hydrogen azide + nitric oxide | intracellular | 1.7.1.14 | HMUK_RS09495 [Hmuk_1980] | -

Genes: gltB, HMUK_RS09150, HMUK_RS13665, HMUK_RS15090, HMUK_RS15185, gdhB, HMUK_RS09530, MetaCyc_GCKD_3171_MONOMER, glnA, MetaCyc_GCKD_727_MONOMER, narH, narG, HMUK_RS11935, HMUK_RS11940, MetaCyc_GCKD_3324_MONOMER, HMUK_RS02010, MetaCyc_GCKD_438_MONOMER, nirK, HMUK_RS03065, MetaCyc_GCKD_659_MONOMER, HMUK_RS09495, MetaCyc_GCKD_1659_MONOMER, MetaCyc_GCKD_2386_MONOMER, MetaCyc_GCKD_3192_MONOMER